# Cardiolipin Biosynthesis CL(20:4(5Z,8Z,11Z,14Z)/14:0/20:3(11Z,14Z,17Z)/18:4(6Z,9Z,12Z,15Z)) (SMP0307812)

Organism: Mus musculus
Category: Metabolite Pathway / Metabolic

## Description
Cardiolipin (CL) is an important component of the inner mitochondrial membrane where it constitutes about 20% of the total lipid composition. It is essential for the optimal function of numerous enzymes that are involved in mitochondrial energy metabolism (Wikipedia). Cardiolipin biosynthesis occurs mainly in the mitochondria, but there also exists an alternative synthesis route for CDP-diacylglycerol that takes place in the endoplasmic reticulum. This second route may supplement this pathway. All membrane-localized enzymes are coloured dark green in the image. First, dihydroxyacetone phosphate (or glycerone phosphate) from glycolysis is used by the cytosolic enzyme glycerol-3-phosphate dehydrogenase [NAD(+)] to synthesize sn-glycerol 3-phosphate. Second, the mitochondrial outer membrane enzyme glycerol-3-phosphate acyltransferase esterifies an acyl-group to the sn-1 position of sn-glycerol 3-phosphate to form 1-acyl-sn-glycerol 3-phosphate (lysophosphatidic acid or LPA). Third, the enzyme 1-acyl-sn-glycerol-3-phosphate acyltransferase converts LPA into phosphatidic acid (PA or 1,2-diacyl-sn-glycerol 3-phosphate) by esterifying an acyl-group to the sn-2 position of the glycerol backbone. PA is then transferred to the inner mitochondrial membrane to continue cardiolipin synthesis. Fourth, magnesium-dependent phosphatidate cytidylyltransferase catalyzes the conversion of PA into CDP-diacylglycerol. Fifth, CDP-diacylglycerol--glycerol-3-phosphate 3-phosphatidyltransferase synthesizes phosphatidylglycerophosphate (PGP). Sixth, phosphatidylglycerophosphatase and protein-tyrosine phosphatase dephosphorylates PGP to form phosphatidylglycerol (PG). Last, cardiolipin synthase catalyzes the synthesis of cardiolipin by transferring a phosphatidyl group from a second CDP-diacylglycerol to PG. It requires a divalent metal cation cofactor.

## Proteins
Glycerol-3-phosphate dehydrogenase [NAD(+)], cytoplasmic (Gpd1, P13707); Glycerol-3-phosphate dehydrogenase [NAD(+)], cytoplasmic (Gpd1, Q5DTS5); 1-Acyl-sn-glycerol-3-phosphate acyltransferase epsilon (Agpat5, Q9D1E8); 1-acyl-sn-glycerol-3-phosphate acyltransferase epsilon (Agpat5, Q8CGN6); Phosphatidate cytidylyltransferase 2 (Cds2, Q99L43); Phosphatidate cytidylyltransferase 2 (Cds2, Q6NSU1); CDP-diacylglycerol--glycerol-3-phosphate 3-phosphatidyltransferase, mitochondrial (Pgs1, Q8BHF7); CDP-diacylglycerol--glycerol-3-phosphate 3-phosphatidyltransferase, mitochondrial (Pgs1, Q8R4R7); Phosphatidylglycerophosphatase and protein-tyrosine phosphatase 1 (Ptpmt1, Q66GT5); Phosphatidylglycerophosphatase and protein-tyrosine phosphatase 1 (Ptpmt1, Q9D622); Glycerol-3-phosphate acyltransferase; Cardiolipin synthase

## Genes in the diagram
Gpam, Crls1

## Metabolites
Arachidonyl-CoA; Coenzyme A; Cytidine monophosphate; Cytidine triphosphate; Dihydroxyacetone phosphate; Glycerol 3-phosphate; Hydrogen Ion; LysoPA(20:4(5Z,8Z,11Z,14Z)/0:0); NAD; NADH; PA(20:4(5Z,8Z,11Z,14Z)/14:0); PG(16:0/16:0); Phosphate; Pyrophosphate; Tetradecanoyl-CoA ; Water

## Reactions among these elements
1. Dihydroxyacetone phosphate + NADH => Glycerol 3-phosphate + NAD; catalyst: Glycerol-3-phosphate dehydrogenase [NAD(+)], cytoplasmic (Gpd1)
2. Arachidonyl-CoA + Glycerol 3-phosphate => Coenzyme A + LysoPA(20:4(5Z,8Z,11Z,14Z)/0:0); catalyst: Glycerol-3-phosphate acyltransferase (Gpam)

## References
PMID 3027100, PMID 3755721, PMID 3015943, PMID 1721057, PMID 16682971, PMID 16141072